One subsystem of Path2Models BMID000000141855, a genome-scale metabolic model of Streptococcus thermophilus (strain ATCC BAA-250 / LMG 18311): 1 reaction.
The model assigns no subsystems; reactions are grouped by the KEGG pathway of their KEGG reaction, so a group may be only a fragment of its pathway. Arrows are two-way because the pipeline did not curate directions.

1. (S)-3-hydroxyacyl-CoA:NAD+ oxidoreductase, EC 1.1.1.157, 1.1.1.35
   H(+) + NADH(2-) + 3-oxoadipyl-CoA(5-) <=> 3-hydroxyadipyl-CoA + NAD(+)  (intracellular)

Subsystem: Caprolactam degradation